# Cardiolipin Biosynthesis CL(i-14:0/i-14:0/i-12:0/i-18:0) (SMP0062412, PW063364)

Organism: Homo sapiens
Category: Disease

## Summary
Cardiolipin (CL) is an important component of the inner mitochondrial membrane where it constitutes about 20% of the total lipid composition. It is essential for the optimal function of numerous enzymes that are involved in mitochondrial energy metabolism. (Wikipedia) Cardiolipin biosynthesis occurs mainly in the mitochondria, but there also exists an alternative synthesis route for CDP-diacylglycerol that takes place in the endoplasmic reticulum. This second route may supplement this pathway. All membrane-localized enzymes are coloured dark green in the image. First, dihydroxyacetone phosphate (or glycerone phosphate) from glycolysis is used by the cytosolic enzyme glycerol-3-phosphate dehydrogenase [NAD(+)] to synthesize sn-glycerol 3-phosphate. Second, the mitochondrial outer membrane enzyme glycerol-3-phosphate acyltransferase esterifies an acyl-group to the sn-1 position of sn-glycerol 3-phosphate to form 1-acyl-sn-glycerol 3-phosphate (lysophosphatidic acid or LPA). Third, the enzyme 1-acyl-sn-glycerol-3-phosphate acyltransferase converts LPA into phosphatidic acid (PA or 1,2-diacyl-sn-glycerol 3-phosphate) by esterifying an acyl-group to the sn-2 position of the glycerol backbone. PA is then transferred to the inner mitochondrial membrane to continue cardiolipin synthesis. Fourth, magnesium-dependent phosphatidate cytidylyltransferase catalyzes the conversion of PA into CDP-diacylglycerol. Fifth, CDP-diacylglycerol--glycerol-3-phosphate 3-phosphatidyltransferase synthesizes phosphatidylglycerophosphate (PGP). Sixth, phosphatidylglycerophosphatase and protein-tyrosine phosphatase dephosphorylates PGP to form phosphatidylglycerol (PG). Last, cardiolipin synthase catalyzes the synthesis of cardiolipin by transferring a phosphatidyl group from a second CDP-diacylglycerol to PG. It requires a divalent metal cation cofactor. Newly synthesized cardiolipins undergo remodeling, a process carried out by the enzyme tafazzin. A mutated tafazzin gene disrupts this post-synthetic remodeling and causes Barth syndrome (BTHS), an X-linked human disease (PMID: 16973164). BTHS patients seem to lack acyl specificity and consequently, many potential cardiolipin species can exist (PMID: 16226238).

## Proteins
Phosphatidate cytidylyltransferase 2 (CDS2, O95674); Cardiolipin synthase (CRLS1, Q9UJA2); CDP-diacylglycerol--glycerol-3-phosphate 3-phosphatidyltransferase, mitochondrial (PGS1, Q32NB8); Glycerol-3-phosphate acyltransferase 1, mitochondrial (GPAM, Q9HCL2); Glycerol-3-phosphate dehydrogenase [NAD(+)], cytoplasmic (GPD1, P21695); Phosphatidylglycerophosphatase and protein-tyrosine phosphatase 1 (PTPMT1, Q8WUK0); 1-acyl-sn-glycerol-3-phosphate acyltransferase epsilon (AGPAT5, Q9NUQ2)

## Metabolites
CDP-DG(i-12:0/i-18:0); CDP-DG(i-14:0/i-14:0); CL(i-14:0/i-14:0/i-12:0/i-18:0); Coenzyme A; Cytidine monophosphate; Cytidine triphosphate; Dihydroxyacetone phosphate; Glycerol 3-phosphate; Hydrogen Ion; Isotetradecanoyl-CoA; LPA(i-14:0/0:0); NAD; NADH; PA(i-14:0/i-14:0); PG(i-14:0/i-14:0); PGP(i-14:0/i-14:0); Phosphate; Pyrophosphate; Water

## Steps
1. NADH + Dihydroxyacetone phosphate + Hydrogen Ion => NAD + Glycerol 3-phosphate; catalyst: Glycerol-3-phosphate dehydrogenase [NAD(+)], cytoplasmic (GPD1)
2. Isotetradecanoyl-CoA + Glycerol 3-phosphate => Coenzyme A + LPA(i-14:0/0:0); catalyst: Glycerol-3-phosphate acyltransferase 1, mitochondrial (GPAM)
3. LPA(i-14:0/0:0) + Isotetradecanoyl-CoA => Coenzyme A + PA(i-14:0/i-14:0); catalyst: 1-acyl-sn-glycerol-3-phosphate acyltransferase epsilon (AGPAT5)
4. PA(i-14:0/i-14:0) + Cytidine triphosphate => CDP-DG(i-14:0/i-14:0) + Pyrophosphate; catalyst: Phosphatidate cytidylyltransferase 2 (CDS2); EC 2.7.7.41
5. CDP-DG(i-14:0/i-14:0) + Glycerol 3-phosphate => Cytidine monophosphate + PGP(i-14:0/i-14:0); catalyst: CDP-diacylglycerol--glycerol-3-phosphate 3-phosphatidyltransferase, mitochondrial (PGS1); EC 2.7.8.5
6. PGP(i-14:0/i-14:0) + Water => PG(i-14:0/i-14:0) + Phosphate; catalyst: Phosphatidylglycerophosphatase and protein-tyrosine phosphatase 1 (PTPMT1)
7. PG(i-14:0/i-14:0) + CDP-DG(i-12:0/i-18:0) => Cytidine monophosphate + CL(i-14:0/i-14:0/i-12:0/i-18:0); catalyst: Cardiolipin synthase (CRLS1)

## Linked pathways
Glycolysis via Dihydroxyacetone phosphate

## References
PMID 16678169, PMID 21173190, PMID 22409430, PMID 18238778, PMID 16460752, PMID 24549054, PMID 7772607, PMID 14702039, PMID 17974005